SRR9219953.asm1 (Gibbons-Lab/2021_microbiome_course_data): Pentose phosphate pathway
Organism: an organism or community that the file does not name
15 reactions and 31 genes.
The model file names no subsystems; reactions are grouped by the subsystem or pathway that their identifiers have in BiGG, VMH, KEGG or MetaCyc, so a group may be only a fragment of its pathway.

1. Glucose 6-phosphate dehydrogenase (G6PDH2r), EC 1.1.1.363, 1.1.1.49
   D-Glucose 6-phosphate + NADP+ ⇌ 6-phospho-D-glucono-1,5-lactone + H+ + NADPH  (cytosol)
   Genes: k141_112_347

2. 6-phosphogluconolactonase (PGL), EC 3.1.1.31
   6-phospho-D-glucono-1,5-lactone + H2O → 6-Phospho-D-gluconate + H+  (cytosol)
   Genes: k141_112_347 or k141_79_38 or k141_95_837 or k141_95_925

3. 6-phosphogluconate dehydratase (EDD), EC 4.2.1.12
   6-Phospho-D-gluconate → 2-Dehydro-3-deoxy-D-gluconate 6-phosphate + H2O  (cytosol)
   Genes: k141_112_112 or k141_112_346 or k141_19_93

4. 2-dehydro-3-deoxy-phosphogluconate aldolase (EDA), EC 4.1.2.14, 4.1.2.55
   2-Dehydro-3-deoxy-D-gluconate 6-phosphate → Glyceraldehyde 3-phosphate + Pyruvate  (cytosol)
   Genes: k141_112_345 or k141_79_62

5. Transaldolase (TALA), EC 2.2.1.2
   Glyceraldehyde 3-phosphate + Sedoheptulose 7-phosphate ⇌ D-Erythrose 4-phosphate + D-Fructose 6-phosphate  (cytosol)
   Genes: k141_18_89 or k141_45_23 or k141_53_83

6. Sedoheptulose 1,7-bisphosphate D-glyceraldehyde-3-phosphate-lyase (FBA3), EC 4.1.2.13
   Sedoheptulose 1,7-bisphosphate ⇌ Dihydroxyacetone phosphate + D-Erythrose 4-phosphate  (cytosol)
   Genes: k141_111_137 or k141_47_127 or k141_47_18 or k141_79_104 or k141_84_294

7. Transketolase (TKT2), EC 2.2.1.1
   D-Erythrose 4-phosphate + D-Xylulose 5-phosphate ⇌ D-Fructose 6-phosphate + Glyceraldehyde 3-phosphate  (cytosol)
   Genes: k141_19_36 or k141_53_84 or k141_84_309 or k141_95_1009 or k141_95_1010 or (k141_95_1009 and k141_95_1010)

8. Transketolase (TKT1), EC 2.2.1.1
   Alpha-D-Ribose 5-phosphate + D-Xylulose 5-phosphate ⇌ Glyceraldehyde 3-phosphate + Sedoheptulose 7-phosphate  (cytosol)
   Genes: k141_19_36 or k141_53_84 or k141_84_309 or k141_95_1009 or k141_95_1010 or (k141_95_1009 and k141_95_1010)

9. Phosphofructokinase (s7p) (PFK_3), EC 2.7.1.11
   ATP + Sedoheptulose 7-phosphate → ADP + H+ + Sedoheptulose 1,7-bisphosphate  (cytosol)
   Genes: k141_45_55

10. Sedoheptulose-bisphosphatase (SBP), EC 3.1.3.11, 3.1.3.37
   H2O + Sedoheptulose 1,7-bisphosphate → Phosphate + Sedoheptulose 7-phosphate  (cytosol)
   Genes: k141_45_46

11. Phosphogluconate dehydrogenase (GND), EC 1.1.1.351, 1.1.1.44
   6-Phospho-D-gluconate + NADP+ → CO2 + NADPH + D-Ribulose 5-phosphate  (cytosol)
   Genes: k141_35_24 or k141_47_141

12. Ribulose 5-phosphate 3-epimerase (RPE), EC 5.1.3.1
   D-Ribulose 5-phosphate ⇌ D-Xylulose 5-phosphate  (cytosol)
   Genes: k141_41_141 or k141_59_42

13. Ribose-5-phosphate isomerase (RPI), EC 5.3.1.6
   Alpha-D-Ribose 5-phosphate ⇌ D-Ribulose 5-phosphate  (cytosol)
   Genes: k141_59_37 or k141_84_286

14. Glucose 6 phosphate isomerase (G6PI), EC 5.1.3.15, 5.3.1.9
   D-Glucose 6-phosphate ⇌ Beta D glucose 6 phosphate  (cytosol)
   Genes: k141_59_124

15. Beta-D-Glucose-6-phosphate NADP+ 1-oxoreductase (G6PBDH), EC 1.1.1.363, 1.1.1.49
   Beta D glucose 6 phosphate + NADP+ → 6-phospho-D-glucono-1,5-lactone + H+ + NADPH  (cytosol)
   Genes: k141_112_347

Genes: k141_112_345, k141_79_62, k141_112_112, k141_112_346, k141_19_93, k141_111_137, k141_47_127, k141_47_18, k141_79_104, k141_84_294, k141_112_347, k141_59_124, k141_35_24, k141_47_141, k141_45_55, k141_79_38, k141_95_837, k141_95_925, k141_41_141, k141_59_42, k141_59_37, k141_84_286, k141_45_46, k141_18_89, k141_45_23, k141_53_83, k141_19_36, k141_53_84, k141_84_309, k141_95_1009, k141_95_1010